Vitamin B2 metabolism in Bacteroides vulgatus ERR2221206
Subsystem of AGORA2 Bacteroides vulgatus ERR2221206, a genome-scale metabolic model of Bacteroides vulgatus ERR2221206, version 2.01. It holds 11 reactions and 11 genes.

reaction | equation | compartment | EC | gene rule | PMID
DB4PS: 3,4-Dihydroxy-2-butanone-4-phosphate synthase | D-ribulose 5-phosphate(2-) -> 3,4-dihydroxy-2-butanone 4-phosphate + Formate + H+ | cytosol | 4.1.99.12 | ERR2221206.contigs.RAST.CDS.678 and (ERR2221206.contigs.RAST.CDS.678 or ERR2221206.contigs.RAST.CDS.2524) | -
RBFSa: riboflavin synthase | 4-(1-D-Ribitylamino)-5-aminouracil + 3,4-dihydroxy-2-butanone 4-phosphate -> 6,7-Dimethyl-8-(1-D-ribityl)lumazine + 2 H2O + phosphate | cytosol | 2.5.1.9 | ERR2221206.contigs.RAST.CDS.2862 | -
RBFSb: riboflavin synthase | 2 6,7-Dimethyl-8-(1-D-ribityl)lumazine -> 4-(1-D-Ribitylamino)-5-aminouracil + Riboflavin | cytosol | 2.5.1.9 | ERR2221206.contigs.RAST.CDS.3683 | -
RBFK: Riboflavin Kinase | ATP + Riboflavin -> ADP + FMN + H+ | cytosol | 2.7.1.26 | ERR2221206.contigs.RAST.CDS.3037 and ERR2221206.contigs.RAST.CDS.3037 | -
FMNAT: FMN Adenylyltransferase | ATP + FMN + H+ -> FAD + Diphosphate | cytosol | 2.7.7.2 | ERR2221206.contigs.RAST.CDS.3037 and ERR2221206.contigs.RAST.CDS.3037 | -
GTPCII: GTP cyclohydrolase II | GTP + 3 H2O -> 2,5-Diamino-6-hydroxy-4-(5-phosphoribosylamino)-pyrimidine + Formate + 2 H+ + Diphosphate | cytosol | 3.5.4.25 | ERR2221206.contigs.RAST.CDS.678 | -
DHPPDA: diaminohydroxyphosphoribosylaminopyrimidine deaminase | 2,5-Diamino-6-hydroxy-4-(5-phosphoribosylamino)-pyrimidine + H2O + H+ -> 5-Amino-6-(5-phosphoribosylamino)uracil + Ammonium | cytosol | 3.5.4.26 | ERR2221206.contigs.RAST.CDS.2413 and ERR2221206.contigs.RAST.CDS.2413 | -
APRAUR: 5-amino-6-(5-phosphoribosylamino)uracil reductase | 5-Amino-6-(5-phosphoribosylamino)uracil + H+ + NADPH -> 5-Amino-6-(5-phosphoribitylamino)uracil + NADP+ | cytosol | 1.1.1.193 | ERR2221206.contigs.RAST.CDS.2413 | -
PMDPHT: pyrimidine phosphatase | 5-Amino-6-(5-phosphoribitylamino)uracil + H2O -> 4-(1-D-Ribitylamino)-5-aminouracil + phosphate | cytosol | 3.1.3.- | - | -
GTPDPK: GTP diphosphokinase | ATP + GTP -> AMP + Guanosine 3-diphosphate 5-triphosphate + H+ | cytosol | 2.7.6.5 | ERR2221206.contigs.RAST.CDS.3638 or ERR2221206.contigs.RAST.CDS.2151 | -
NTD5_a: 5-Nucleotidase (dTMP) | H2O + NMN -> phosphate + N-Ribosylnicotinamide | cytosol | 3.1.3.35, 3.1.3.5, 3.1.3.89 | ERR2221206.contigs.RAST.CDS.682 or ERR2221206.contigs.RAST.CDS.683 or ERR2221206.contigs.RAST.CDS.3678 | -